One subsystem of Lactobacillus farciminis strain CNCM-I-3699-S (Tjmoutinho/Lactobacillus), a genome-scale metabolic model of Companilactobacillus farciminis: 3 reactions and 4 genes.
The model file names no subsystems; reactions are grouped by the subsystem or pathway that their identifiers have in BiGG, VMH, KEGG or MetaCyc, so a group may be only a fragment of its pathway.

- CTP + Ciliatine ⇌ PPi + H+ + CMPciliatine in the cytosol. CTP:ethanolamine-phosphate cytidylyltransferase (EC 2.7.7.14), encoded by 1612_._27_._peg_._13 or 1612_._27_._peg_._1703.
- Pyruvate + Ciliatine ⇌ L-Alanine + Phosphonoacetaldehyde in the cytosol. (2-Aminoethyl)phosphonate:pyruvate aminotransferase (EC 2.6.1.37), encoded by 1612_._27_._peg_._292.
- H2O + Phosphonoacetaldehyde → Phosphate + H+ + Acetaldehyde in the cytosol. 2-Phosphonoacetaldehyde phosphonohydrolase (EC 3.11.1.1), encoded by 1612_._27_._peg_._293.

Genes: 1612_._27_._peg_._13, 1612_._27_._peg_._1703, 1612_._27_._peg_._293, 1612_._27_._peg_._292

Subsystem: Phosphonate and phosphinate metabolism